Path2Models BMID000000141869: Glycine, serine and threonine metabolism
Organism: Desulfurococcus mucosus (strain ATCC 35584 / DSM 2162 / JCM 9187 / O7/1)
17 reactions and 24 genes.
The model assigns no subsystems; reactions are grouped by the KEGG pathway of their KEGG reaction, so a group may be only a fragment of its pathway. Arrows are two-way because the pipeline did not curate directions.

- H2O + sarcosine + dioxygen <=> hydrogen peroxide + glycine + formaldehyde in the intracellular. sarcosine:oxygen oxidoreductase (demethylating) (EC 1.5.3.1), encoded by DESMU_RS04930 or DESMU_RS04945.
- H2O + Electron-transferring flavoprotein + sarcosine <=> a reduced electron-transfer flavoprotein + glycine + formaldehyde in the intracellular. sarcosine:electron-transfer flavoprotein oxidoreductase (demethylating) (EC 1.5.8.3), encoded by DESMU_RS04930 or DESMU_RS04945.
- (6R)-5,10-methylenetetrahydrofolate + H2O + glycine <=> L-serine + (6S)-5,6,7,8-tetrahydrofolate in the intracellular. 5,10-Methylenetetrahydrofolate:glycine hydroxymethyltransferase (EC 2.1.2.1), encoded by glyA or gcvT or MetaCyc_GHQE_698_MONOMER.
- H2O + O-phospho-L-serine <=> L-serine + phosphate in the intracellular. O-phospho-L-serine phosphohydrolase (EC 3.1.3.2, 3.1.3.26, 3.1.3.3, 3.1.3.8), encoded by DESMU_RS04350 or MetaCyc_GHQE_879_MONOMER.
- H2O + D-glyceraldehyde 3-phosphate + L-tryptophan zwitterion <=> L-serine + (1S,2R)-1-C-(indol-3-yl)glycerol 3-phosphate(2-) in the intracellular. L-serine hydro-lyase [adding 1-C-(indol-3-yl)glycerol 3-phosphate; L-tryptophan and glyceraldehyde-3-phosphate-forming] (EC 4.2.1.20), encoded by DESMU_RS01640 or MetaCyc_GHQE_330_MONOMER.
- L-serine + glyoxylate <=> glycine + 3-hydroxypyruvate in the intracellular. L-Serine:glyoxylate aminotransferase (EC 2.6.1.45), encoded by glyA.
- H(+) + CoA + L-2-amino-3-oxobutanoate <=> acetyl-CoA(4-) + glycine in the intracellular. Acetyl-CoA:glycine C-acetyltransferase (EC 2.3.1.29, 2.3.1.37), encoded by DESMU_RS04400 or MetaCyc_GHQE_889_MONOMER.
- CO(2) + S(8)-aminomethyldihydrolipoylprotein <=> glycine + lipoylprotein in the intracellular. glycine:lipoylprotein oxidoreductase (decarboxylating and acceptor-aminomethylating) (EC 1.4.4.2), encoded by gcvPB or gcvPA.
- H(+) + NADH(2-) + lipoylprotein <=> dihydrolipoylprotein + NAD(+) in the intracellular. dihydrolipoylprotein:NAD+ oxidoreductase (EC 1.8.1.4), encoded by lpdA.
- NH4(+) + dihydrolipoylprotein + (6R)-5,10-methylenetetrahydrofolate <=> (6S)-5,6,7,8-tetrahydrofolate + S(8)-aminomethyldihydrolipoylprotein in the intracellular. S-aminomethyldihydrolipoylprotein:(6S)-tetrahydrofolate aminomethyltransferase (ammonia-forming) (EC 2.1.2.10), encoded by gcvT or glyA.
- H(+) + NADH(2-) + 3-phospho-hydroxypyruvate <=> 3-phospho-D-glycerate + NAD(+) in the intracellular. 3-Phospho-D-glycerate:NAD+ 2-oxidoreductase (EC 1.1.1.95), encoded by DESMU_RS04580 or MetaCyc_GHQE_926_MONOMER.
- 3-phospho-D-glycerate <=> 2-phospho-D-glycerate in the intracellular. 2-Phospho-D-glycerate 2,3-phosphomutase (EC 5.4.2.1, 5.4.2.4), encoded by apgM or MetaCyc_GHQE_763_MONOMER.
- H(+) + 2-phospho-D-glycerate + ADP <=> D-glycerate + ATP in the intracellular. ATP:(R)-glycerate 2-phosphotransferase (EC 2.7.1.165, 2.7.1.31), no gene assigned.
- 2 H(+) + NADH(2-) + L-2-amino-3-oxobutanoate <=> L-threonine zwitterion + NAD(+) in the intracellular. L-threonine:NAD+ oxidoreductase (EC 1.1.1.103), encoded by MetaCyc_GHQE_888_MONOMER.
- O-phosphonato-L-homoserine(2-) + H2O <=> L-threonine zwitterion + phosphate in the intracellular. O-phospho-L-homoserine phosphate-lyase (adding water;L-threonine-forming) (EC 4.2.3.1, 4.2.99.2), encoded by DESMU_RS01845 or DESMU_RS06545 or MetaCyc_GHQE_372_MONOMER or MetaCyc_GHQE_1330_MONOMER.
- 2-oxoglutarate + O-phospho-L-serine <=> 3-phospho-hydroxypyruvate + L-glutamate in the intracellular. 3-Phosphoserine:2-oxoglutarate aminotransferase (EC 2.6.1.52), encoded by MetaCyc_GHQE_927_MONOMER.
- H(+) + O-phosphonato-L-homoserine(2-) + ADP <=> ATP + L-homoserine zwitterion in the intracellular. ATP:L-homoserine O-phosphotransferase (EC 2.7.1.39), no gene assigned.

Genes: apgM, MetaCyc_GHQE_763_MONOMER, DESMU_RS04580, MetaCyc_GHQE_926_MONOMER, DESMU_RS04930, DESMU_RS04945, DESMU_RS04350, MetaCyc_GHQE_879_MONOMER, glyA, gcvT, MetaCyc_GHQE_698_MONOMER, DESMU_RS01845, DESMU_RS06545, MetaCyc_GHQE_372_MONOMER, MetaCyc_GHQE_1330_MONOMER, DESMU_RS04400, MetaCyc_GHQE_889_MONOMER, gcvPB, gcvPA, lpdA, DESMU_RS01640, MetaCyc_GHQE_330_MONOMER, MetaCyc_GHQE_927_MONOMER, MetaCyc_GHQE_888_MONOMER